Pyruvate metabolism in Campylobacter coli LMG 23336
Subsystem of AGORA2 Campylobacter coli LMG 23336, a genome-scale metabolic model of Campylobacter coli LMG 23336, version 2.01. It holds 15 reactions and 17 genes.

1. aldehyde dehydrogenase (aminoacetaldehyde, nad[c]), EC 1.2.1.3
   Aminoacetaldehyde + H2O + NAD+ <=> Glycine + 2 H+ + NADH  (cytosol)
   Genes: aldA [WP_002779469.1]
   MetaNetX MNXR27865

2. Acetyl-CoA:carbon-dioxide ligase (ADP-forming), EC 6.4.1.2
   Acetyl-CoA + Carboxybiotin-carboxyl-carrier protein => Holocarboxylase (biotin covalent bound to Lys residue of apoC) + Malonyl-CoA  (cytosol)
   Genes: CCO76_RS02230 and CCO76_RS06015
   MetaNetX MNXR48676

3. acetate kinase, EC 2.7.2.1
   Acetate + ATP <=> Acetyl phosphate + ADP  (cytosol)
   Genes: CCO76_RS05090 or FOC43_RS04170 [WP_002781587.1]
   MetaNetX MNXR390

4. phosphotransacetylase, EC 2.3.1.8
   Acetyl-CoA + phosphate <=> Acetyl phosphate + CoA  (cytosol)
   Genes: CCO76_RS05085 or WP_002789906.1
   MetaNetX MNXR4502

5. (R)-Acetoin racemase
   (R)-Acetoin <=> (S)-Acetoin  (cytosol)
   Genes: rpe [WP_002783571.1] or CCO76_RS05965

6. (S)-alpha-hydroxyglutarate dehydrogenase
   NAD+ + (S)-2-Hydroxyglutarate <=> 2-Oxoglutarate + H+ + NADH  (cytosol)
   Genes: serA [WP_002781748.1]

7. alcohol dehydrogenase (glycerol), EC 1.1.1.1
   D-Glyceraldehyde + H+ + NADH <=> Glycerol + NAD+  (cytosol)
   Genes: CCO76_RS06315 or WP_002830540.1
   MetaNetX MNXR68334

8. Lactaldehyde Dehydrogenase, EC 1.2.1.22
   H2O + (S)-lactaldehyde + NAD+ => 2 H+ + L-lactate + NADH  (cytosol)
   Genes: CCO76_RS05245
   Rhea 14280; KEGG R01446; MetaNetX MNXR101018

9. L-Lactate dehydrogenase, irreversible
   2 Ferricytochrome c + L-lactate => 2 Ferrocytochrome C + 2 H+ + Pyruvate  (cytosol)
   Genes: CCO76_RS02640

10. 2-aceto-2-hydroxybutanoate synthase, EC 2.2.1.6
   2-Oxobutanoate + H+ + Pyruvate => (S)-2-Aceto-2-hydroxybutanoate + CO2  (cytosol)
   Genes: FOC43_RS01170 [WP_002777609.1]
   MetaNetX MNXR76182

11. D-Lactate Dehydrogenase, EC 1.1.1.28
   D-lactate + NAD+ <=> H+ + NADH + Pyruvate  (cytosol)
   Rhea 16372; KEGG R00704; MetaNetX MNXR101037

12. Pyruvate-flavodoxin oxidoreductase (EC 1.2.7.-), EC 1.2.7.1
   Acetyl-CoA + CO2 + Reduced ferredoxin <=> CoA + Oxidized ferredoxin + H+ + Pyruvate  (cytosol)
   Genes: CCO76_RS03600
   MetaNetX MNXR84837

13. L-Lactate dehydrogenase (ubiquinone), EC 1.1.2.3
   L-lactate + Ubiquinone-8 => Pyruvate + Ubiquinol-8  (cytosol)
   Genes: CCO76_RS02640
   MetaNetX MNXR55668

14. L-Lactate dehydrogenase (menaquinone), EC 1.1.2.3
   L-lactate + Menaquinone 8 => Menaquinol 8 + Pyruvate  (cytosol)
   Genes: CCO76_RS02640
   MetaNetX MNXR69304

15. Malic Enzyme (NADP), EC 1.1.1.40
   L-malate + NADP+ => CO2 + NADPH + Pyruvate  (cytosol)
   Genes: CCO76_RS07055
   Rhea 18256; KEGG R00216; MetaNetX MNXR101443